bin_216 (David-Lee86/min-com-choc): stearate biosynthesis IV
Organism: an organism or community that the file does not name
6 reactions and 5 genes.

1. 3-oxo-stearoyl-[acyl-carrier protein] synthase (RXN-9632)
   a palmitoyl-[acp] + a malonyl-[acp] + H+ -> a 3-oxooctadecanoyl-[acp] + CO2 + a soluble [acyl-carrier protein]  (cytosol)

2. 3-oxo-stearoyl-[acyl-carrier protein] reductase (RXN-9633)
   a 3-oxooctadecanoyl-[acp] + NADPH + H+ -> a (3R)-3-hydroxyoctadecanoyl-[acp] + NADP+  (cytosol)
   Genes: (bin_216_contig10_238618_239004_+) or (bin_216_contig8_123714_124439_-) or (bin_216_contig8_64931_65662_-)

3. 3-hydroxystearoyl-[acyl-carrier protein] dehydratase (RXN-9634)
   a (3R)-3-hydroxyoctadecanoyl-[acp] -> a (2E)-octadec-2-enoyl-[acp] + H2O  (cytosol)
   Genes: (bin_216_contig8_62793_63218_-) or (bin_216_contig8_68662_68850_-)

4. Enoyl-[acyl-carrier-protein] reductase [NADH] (RXN-22455)
   a (2E)-octadec-2-enoyl-[acp] + NADPH + H+ -> a stearoyl-[acp] + NADP+  (cytosol)

5. fatty-acyl-ACP hydrolase (RXN-9548)
   a stearoyl-[acp] + H2O -> stearate + a soluble [acyl-carrier protein] + H+  (cytosol)

6. fatty-acid--CoA ligase (octadecanoate) (RXN-16380)
   stearate + CoA + ATP -> stearoyl-CoA + AMP + diphosphate  (cytosol)